One subsystem of SRR9220474.asm1 (Gibbons-Lab/2021_microbiome_course_data), a genome-scale metabolic model of an organism or community that the file does not name: 4 reactions and 3 genes.
The model file names no subsystems; reactions are grouped by the subsystem or pathway that their identifiers have in BiGG, VMH, KEGG or MetaCyc, so a group may be only a fragment of its pathway.

1. 2-dehydro-3-deoxy-phosphogluconate aldolase, EC 4.1.3.16, 4.1.3.42
   4 Hydroxy 2 oxoglutarate ⇌ Glyoxylate + Pyruvate  (cytosol)

2. Glyoxylate oxidase
   Glyoxylate + H2O + NAD+ → 2 H+ + NADH + Oxalate  (cytosol)
   Genes: k141_25_144

3. Serine-glyoxilate aminotransferase, EC 2.6.1.45
   Glyoxylate + L-Serine ⇌ Glycine + Hydroxypyruvate  (cytosol)

4. (3R)-3-Hydroxybutanoyl-CoA hydro-lyase, EC 4.2.1.55
   (R)-3-Hydroxybutyryl-CoA ⇌ Crotonoyl-CoA + H2O  (cytosol)
   Genes: k141_21_62 or k141_21_63

Subsystem: Glyoxylate and dicarboxylate metabolism